One subsystem of AGORA2 Escherichia albertii TW11588, a genome-scale metabolic model of Escherichia albertii TW11588, version 2.01: 31 reactions and 41 genes.

1. 6-phospho-beta-glucosidase, EC 3.2.1.86
   H2O + Salicin 6-phosphate -> 2-(Hydroxymethyl)phenol + D-Glucose 6-phosphate  (cytosol)
   Genes: ESO_RS0118115
   MetaNetX MNXR68225

2. alpha-D-Glucose 6-phosphate ketol-isomerase, EC 5.3.1.9
   D-Glucose 6-phosphate <-> beta-D-glucose 6-phosphate  (cytosol)
   Genes: ESO_RS0103165
   MetaNetX MNXR69084

3. beta-D-Glucose 6-phosphate ketol-isomerase, EC 5.3.1.9
   beta-D-glucose 6-phosphate <-> D-Fructose 6-phosphate  (cytosol)
   Genes: ESO_RS0103165
   MetaNetX MNXR82946

4. Phosphofructokinase, EC 2.7.1.11
   ATP + D-Fructose 6-phosphate -> ADP + D-Fructose 1,6-bisphosphate + H+  (cytosol)
   Genes: 754333.3.1129_22.peg or 754333.3.1901_23.peg
   MetaNetX MNXR102507

5. Fructose-Bisphosphate Aldolase, EC 4.1.2.13
   D-Fructose 1,6-bisphosphate <-> Dihydroxyacetone phosphate + Glyceraldehyde 3-phosphate  (cytosol)
   Genes: 754333.3.3022_4.peg or 754333.3.3841_5.peg or 754333.3.3842_5.peg
   Rhea 14732; KEGG R01068; MetaNetX MNXR99459

6. Triose-Phosphate Isomerase, EC 5.3.1.1
   Dihydroxyacetone phosphate <-> Glyceraldehyde 3-phosphate  (cytosol)
   Genes: 754333.3.1132_45.peg
   KEGG R01015; MetaNetX MNXR104918

7. Glyceraldehyde-3-Phosphate Dehydrogenase, EC 1.2.1.12, 1.2.1.59
   Glyceraldehyde 3-phosphate + NAD+ + phosphate <-> 3-Phospho-D-glyceroyl phosphate + H+ + NADH  (cytosol)
   Genes: 754333.3.3272_11.peg
   Rhea 10303; KEGG R01061; MetaNetX MNXR100040

8. Acylphosphatase, EC 3.6.1.7
   3-Phospho-D-glyceroyl phosphate + H2O -> 3-Phospho-D-glycerate + H+ + phosphate  (cytosol)
   Genes: ESO_RS0100760
   KEGG R01515; MetaNetX MNXR95410

9. Phosphoglycerate Kinase, EC 2.7.2.3
   3-Phospho-D-glycerate + ATP <-> 3-Phospho-D-glyceroyl phosphate + ADP  (cytosol)
   Genes: 754333.3.3840_30.peg
   Rhea 14804; KEGG R01512; MetaNetX MNXR102538

10. Phosphoglycerate Mutase, EC 5.4.2.1, 5.4.2.11, 5.4.2.12
   D-Glycerate 2-phosphate <-> 3-Phospho-D-glycerate  (cytosol)
   Genes: 754333.3.1435_33.peg or 754333.3.3296_33.peg
   Rhea 15904; KEGG R01518; MetaNetX MNXR102547

11. Fructose-Bisphosphatase, EC 3.1.3.11
   D-Fructose 1,6-bisphosphate + H2O -> D-Fructose 6-phosphate + phosphate  (cytosol)
   Genes: 754333.3.1139_10.peg or 754333.3.2206_8.peg or 754333.3.3831_10.peg
   MetaNetX MNXR99465

12. Glucose-6-Phosphate Isomerase, EC 5.3.1.9
   D-Glucose 6-phosphate <-> D-Fructose 6-phosphate  (cytosol)
   Genes: 754333.3.681_27.peg
   MetaNetX MNXR102535

13. Phosphoglucomutase, EC 5.4.2.2, 5.4.2.5, 5.4.2.8
   D-Glucose 1-phosphate <-> D-Glucose 6-phosphate  (cytosol)
   Genes: ESO_RS0111965
   KEGG R08639; MetaNetX MNXR102548

14. Salicin 6 phosphate glucohydrolase, EC 3.2.1.86
   H2O + Salicin 6-phosphate -> 2-(Hydroxymethyl)phenol + beta-D-glucose 6-phosphate  (cytosol)
   Genes: ESO_RS0118940 or ESO_RS0118115
   MetaNetX MNXR54928

15. Arbutin 6-phosphate glucohydrolase, EC 3.2.1.86
   Arbutin 6-phosphate + H2O -> D-Glucose 6-phosphate + Hydroquinone  (cytosol)
   Genes: ESO_RS0118115
   MetaNetX MNXR80352

16. Arbutin 6-phosphate glucohydrolase, EC 3.2.1.86
   Arbutin 6-phosphate + H2O -> beta-D-glucose 6-phosphate + Hydroquinone  (cytosol)
   Genes: ESO_RS0118940 or ESO_RS0118115
   MetaNetX MNXR79708

17. Acetyl Coenzyme A Synthetase, EC 6.2.1.1
   Acetate + ATP + CoA -> Acetyl-CoA + AMP + Diphosphate  (cytosol)
   Genes: ESO_RS0103420
   Rhea 23179; KEGG R00235; MetaNetX MNXR95413

18. alcohol dehydrogenase (ethanol), EC 1.1.1.1, 1.1.1.71
   Ethanol + NAD+ <-> Acetaldehyde + H+ + NADH  (cytosol)
   Genes: ESO_RS0103030 or ESO_RS0107670 or ESO_RS22380 or ESO_RS0101440 or ESO_RS0115065 or ESO_RS0120240
   Rhea 25293; KEGG R00754; MetaNetX MNXR95725

19. 6-phospho-beta-glucosidase, EC 3.2.1.86
   6-Phospho-beta-D-glucosyl-(1,4)-D-glucose + H2O -> D-Glucose 6-phosphate + D-glucose  (cytosol)
   Genes: ESO_RS0118115
   MetaNetX MNXR93692

20. aldose 1-epimerase (glucose), reversible, EC 5.1.3.3
   beta D-glucose <-> D-glucose  (cytosol)
   Genes: ESO_RS0115470 or ESO_RS0120255
   MetaNetX MNXR93728

21. Hexokinase (D-Glucose:ATP), EC 2.7.1.1, 2.7.1.2
   ATP + D-glucose -> ADP + D-Glucose 6-phosphate + H+  (cytosol)
   Genes: ESO_RS0119245
   Rhea 17828; KEGG R00299; MetaNetX MNXR100612

22. Enolase, EC 4.2.1.11
   D-Glycerate 2-phosphate <-> H2O + Phosphoenolpyruvate  (cytosol)
   Genes: 754333.3.3968_3.peg or 754333.3.3969_3.peg
   Rhea 10167; KEGG R00658; MetaNetX MNXR97932

23. Pyruvate Kinase, EC 2.7.1.40
   ADP + H+ + Phosphoenolpyruvate -> ATP + Pyruvate  (cytosol)
   Genes: 754333.3.1762_36.peg or 754333.3.1957_36.peg
   Rhea 18160; KEGG R00200; MetaNetX MNXR103371

24. L-Lactate Dehydrogenase, EC 1.1.1.27
   L-lactate + NAD+ <-> H+ + NADH + Pyruvate  (cytosol)
   Genes: ESO_RS0109960
   Rhea 23447; KEGG R00703; MetaNetX MNXR101040

25. phosphoenolpyruvate synthase, EC 2.7.9.2
   ATP + H2O + Pyruvate -> AMP + 2 H+ + Phosphoenolpyruvate + phosphate  (cytosol)
   Genes: ESO_RS0108930
   MetaNetX MNXR4414

26. fructose-1-phosphate kinase, EC 2.7.1.56
   ATP + D-Fructose 1-phosphate -> ADP + D-Fructose 1,6-bisphosphate + H+  (cytosol)
   Genes: unknown gene and ESO_RS0114585
   MetaNetX MNXR2301

27. Glucose-1-phosphatase, irreversible
   D-Glucose 1-phosphate + H2O -> D-glucose + phosphate  (cytosol)
   Genes: ESO_RS0100610

28. glucose-1-phosphate adenylyltransferase, EC 2.7.7.27
   ATP + D-Glucose 1-phosphate + H+ -> ADP alpha-D-glucoside(2-) + Diphosphate  (cytosol)
   Genes: unknown gene and ESO_RS0120910
   MetaNetX MNXR33815

29. ATPD-glucose 6-phosphotransferase, EC 2.7.1.1
   ATP + beta D-glucose -> ADP + beta-D-glucose 6-phosphate + H+  (cytosol)
   Genes: ESO_RS0119245
   MetaNetX MNXR5673

30. pyruvate dehydrogenase (dihydrolipoamide dehydrogenase), EC 1.8.1.4
   dihydrolipoamide + NAD+ -> H+ + lipoamide + NADH  (cytosol)
   Genes: ESO_RS0106110 or ESO_RS0106110 or ESO_RS0101460
   MetaNetX MNXR55548

31. Phosphofructokinase, EC 2.7.1.11
   ATP + D-Tagatose 6-phosphate -> ADP + H+ + D-Tagatose 1,6-biphosphate  (cytosol)
   Genes: (ESO_RS0114585 and unknown gene) or ESO_RS0105255
   MetaNetX MNXR4173

Subsystem: Glycolysis/gluconeogenesis